Nucleotide metabolism - Hydrogenovibrio crunogenus
KEGG pathway tcx01232
Organism: Hydrogenovibrio crunogenus (Prokaryotes > Bacteria > other Gammaproteobacteria > Hydrogenovibrio)
Projected from a reference pathway through KEGG orthologs, so not all of it need apply to this organism.
Only part of this genome's gene assignments is listed here.
Class: Pathway map

Deoxyribonucleotide biosynthesis, ADP/GDP/CDP/UDP => dATP/dGTP/dCTP/dUTP (module M00053, complete in this genome)
(1) ADP => dADP. dADP + Thioredoxin disulfide + H2O <=> Thioredoxin + ADP (R02017, EC 1.17.4.1). Catalysed by ribonucleoside-diphosphate reductase alpha chain: Tcr_0463; ribonucleoside-diphosphate reductase beta chain: Tcr_1763.
(2) dADP <=> dATP. ATP + dADP <=> ADP + dATP (R01137, EC 2.7.4.6). Catalysed by nucleoside-diphosphate kinase: Tcr_0619.
(3) New starting compound: GDP => dGDP. dGDP + Thioredoxin disulfide + H2O <=> GDP + Thioredoxin (R02019, EC 1.17.4.1). Catalysed by ribonucleoside-diphosphate reductase alpha chain: Tcr_0463; ribonucleoside-diphosphate reductase beta chain: Tcr_1763.
(4) dGDP <=> dGTP. ATP + dGDP <=> ADP + dGTP (R01857, EC 2.7.4.6). Catalysed by nucleoside-diphosphate kinase: Tcr_0619.
(5) New starting compound: CDP => dCDP. dCDP + Thioredoxin disulfide + H2O <=> Thioredoxin + CDP (R02024, EC 1.17.4.1). Catalysed by ribonucleoside-diphosphate reductase alpha chain: Tcr_0463; ribonucleoside-diphosphate reductase beta chain: Tcr_1763.
(6) dCDP <=> dCTP. ATP + dCDP <=> ADP + dCTP (R02326, EC 2.7.4.6). Catalysed by nucleoside-diphosphate kinase: Tcr_0619.
(7) New starting compound: UDP <=> dUDP. dUDP + Thioredoxin disulfide + H2O <=> Thioredoxin + UDP (R02018, EC 1.17.4.1). Catalysed by ribonucleoside-diphosphate reductase alpha chain: Tcr_0463; ribonucleoside-diphosphate reductase beta chain: Tcr_1763.
(8) dUDP <=> dUTP. ATP + dUDP <=> ADP + dUTP (R02331, EC 2.7.4.6). Catalysed by nucleoside-diphosphate kinase: Tcr_0619.

Pyrimidine deoxyribonucleotide biosynthesis, UDP => dTTP (module M00938, complete in this genome)
(1) UDP <=> dUDP. Reaction R02018 (Tcr_0463, Tcr_1763), as in step 7 of module M00053.
(2) dUDP <=> dUTP. Reaction R02331 (Tcr_0619), as in step 8 of module M00053.
(3) dUTP => dUMP. dUTP + H2O <=> dUMP + Diphosphate (R02100, EC 3.6.1.23). Catalysed by dUTP diphosphatase: Tcr_1906.
(4) dUMP => dTMP. dUMP + 5,10-Methylenetetrahydrofolate <=> Dihydrofolate + dTMP (R02101, EC 2.1.1.45). Catalysed by thymidylate synthase: Tcr_0572.
(5) dTMP => dTDP. ATP + dTMP <=> ADP + dTDP (R02094, EC 2.7.4.9). Catalysed by dTMP kinase: Tcr_0718.
(6) dTDP <=> dTTP. ATP + dTDP <=> ADP + dTTP (R02093, EC 2.7.4.6). Catalysed by nucleoside-diphosphate kinase: Tcr_0619.

Guanine ribonucleotide biosynthesis, IMP => GDP,GTP (module M00050, complete in this genome)
(1) IMP => Xanthosine 5'-phosphate. IMP + NAD+ + H2O <=> Xanthosine 5'-phosphate + NADH + H+ (R01130, EC 1.1.1.205). Catalysed by IMP dehydrogenase: Tcr_1616.
(2) Xanthosine 5'-phosphate => GMP. ATP + Xanthosine 5'-phosphate + Ammonia <=> AMP + Diphosphate + GMP (R01230, EC 6.3.5.2). Catalysed by GMP synthase (glutamine-hydrolysing): Tcr_1615. Alternatively: ATP + Xanthosine 5'-phosphate + L-Glutamine + H2O <=> AMP + Diphosphate + GMP + L-Glutamate (R01231, EC 6.3.5.2). Catalysed by GMP synthase (glutamine-hydrolysing): Tcr_1615.
(3) GMP <=> GDP. ATP + GMP <=> ADP + GDP (R00332, EC 2.7.4.8). Catalysed by guanylate kinase: Tcr_2138.
(4) GDP <=> GTP. ATP + GDP <=> ADP + GTP (R00330, EC 2.7.4.6). Catalysed by nucleoside-diphosphate kinase: Tcr_0619.

Pyrimidine ribonucleotide biosynthesis, UMP => UDP/UTP,CDP/CTP (module M00052, complete in this genome)
(1) UMP <=> UDP. ATP + UMP <=> ADP + UDP (R00158, EC 2.7.4.22). Catalysed by uridylate kinase: Tcr_1283.
(2) UDP <=> UTP. ATP + UDP <=> ADP + UTP (R00156, EC 2.7.4.6). Catalysed by nucleoside-diphosphate kinase: Tcr_0619.
(3) UTP => CTP. ATP + UTP + Ammonia <=> ADP + Orthophosphate + CTP (R00571, EC 6.3.4.2). Catalysed by CTP synthase: Tcr_1262. Alternatively: ATP + UTP + L-Glutamine + H2O <=> ADP + Orthophosphate + CTP + L-Glutamate (R00573, EC 6.3.4.2). Catalysed by CTP synthase: Tcr_1262.
(4) CTP <=> CDP. ATP + CDP <=> ADP + CTP (R00570, EC 2.7.4.6). Catalysed by nucleoside-diphosphate kinase: Tcr_0619.

Adenine ribonucleotide biosynthesis, IMP => ADP,ATP (module M00049, complete in this genome)
(1) IMP => N6-(1,2-Dicarboxyethyl)-AMP. GTP + IMP + L-Aspartate <=> GDP + Orthophosphate + N6-(1,2-Dicarboxyethyl)-AMP (R01135, EC 6.3.4.4). Catalysed by adenylosuccinate synthase: Tcr_1094.
(2) N6-(1,2-Dicarboxyethyl)-AMP => AMP. N6-(1,2-Dicarboxyethyl)-AMP <=> Fumarate + AMP (R01083, EC 4.3.2.2). Catalysed by adenylosuccinate lyase: Tcr_1137.
(3) AMP <=> ADP. ATP + AMP <=> 2 ADP (R00127, EC 2.7.4.3). Catalysed by adenylate kinase: Tcr_2058.
(4) ADP <=> ATP. ATP + NDP <=> ADP + Nucleoside triphosphate (R00331, EC 2.7.4.6). Catalysed by nucleoside-diphosphate kinase: Tcr_0619.

Adenine ribonucleotide degradation, AMP => Urate (module M00958, partly present)
(1) AMP => IMP. Reaction R00181.
(2) IMP => Inosine. IMP + H2O <=> Inosine + Orthophosphate (R01126, EC 3.1.3.5, 3.1.3.-). Catalysed by 5'/3'-nucleotidase: Tcr_1257; GMP/IMP 5'-nucleotidase: Tcr_1757.
(3) From the substrate of step 1: AMP => Adenosine. AMP + H2O <=> Adenosine + Orthophosphate (R00183, EC 3.1.3.5). Catalysed by 5'/3'-nucleotidase: Tcr_1257.
(4) Adenosine => Inosine. Adenosine + H2O <=> Inosine + Ammonia (R01560, EC 3.5.4.4). Catalysed by purine-nucleoside/S-methyl-5'-thioadenosine phosphorylase / adenosine deaminase: Tcr_1369.
(5) Inosine <=> Hypoxanthine. Inosine + Orthophosphate <=> Hypoxanthine + alpha-D-Ribose 1-phosphate (R01863, EC 2.4.2.1). Catalysed by purine-nucleoside/S-methyl-5'-thioadenosine phosphorylase / adenosine deaminase: Tcr_1369; purine/pyrimidine-nucleoside phosphorylase: Tcr_1534.
(6) Hypoxanthine => Xanthine. Reaction R01768 or R01769.
(7) Xanthine => Urate. Reaction R02103 or R02107.

Guanine ribonucleotide degradation, GMP => Urate (module M00959, partly present)
(1) GMP => Guanosine. GMP + H2O <=> Guanosine + Orthophosphate (R01227, EC 3.1.3.5, 3.1.3.-). Catalysed by 5'/3'-nucleotidase: Tcr_1257; GMP/IMP 5'-nucleotidase: Tcr_1757.
(2) Guanosine <=> Guanine. Guanosine + Orthophosphate <=> Guanine + alpha-D-Ribose 1-phosphate (R02147, EC 2.4.2.1). Catalysed by purine-nucleoside/S-methyl-5'-thioadenosine phosphorylase / adenosine deaminase: Tcr_1369; purine/pyrimidine-nucleoside phosphorylase: Tcr_1534.
(3) Guanine => Xanthine. Reaction R01676.
(4) Xanthine => Urate. Reaction R02103 or R02107.

Further reactions
  AMP => Adenine. AMP + H2O <=> Adenine + D-Ribose 5-phosphate (R00182, EC 3.2.2.4). Catalysed by pyrimidine/purine-5'-nucleotide nucleosidase: Tcr_1882.
  Adenine <=> AMP. AMP + Diphosphate <=> Adenine + 5-Phospho-alpha-D-ribose 1-diphosphate (R00190, EC 2.4.2.7). Catalysed by adenine phosphoribosyltransferase: Tcr_0108.
  dGTP => Deoxyguanosine. dGTP + H2O <=> Deoxyguanosine + Triphosphate (R01856, EC 3.1.5.1). Catalysed by dGTPase: Tcr_1079.
  dGMP => Deoxyguanosine. dGMP + H2O <=> Deoxyguanosine + Orthophosphate (R01968, EC 3.1.3.5). Catalysed by 5'/3'-nucleotidase: Tcr_1257.
  dGMP <=> dGDP. ATP + dGMP <=> ADP + dGDP (R02090, EC 2.7.4.8). Catalysed by guanylate kinase: Tcr_2138.
  CMP => Cytosine. CMP + H2O <=> Cytosine + D-Ribose 5-phosphate (R00510, EC 3.2.2.10). Catalysed by pyrimidine/purine-5'-nucleotide nucleosidase: Tcr_1882.
  UMP => Uridine. UMP + H2O <=> Uridine + Orthophosphate (R00963, EC 3.1.3.5). Catalysed by 5'/3'-nucleotidase: Tcr_1257.
  UMP => Uracil. UMP + H2O <=> Uracil + D-Ribose 5-phosphate (R12955, EC 3.2.2.10). Catalysed by pyrimidine/purine-5'-nucleotide nucleosidase: Tcr_1882.
  Uridine <=> Uracil. Uridine + Orthophosphate <=> Uracil + alpha-D-Ribose 1-phosphate (R01876, EC 2.4.2.2). Catalysed by purine/pyrimidine-nucleoside phosphorylase: Tcr_1534.
  CMP => Cytidine. CMP + H2O <=> Cytidine + Orthophosphate (R00511, EC 3.1.3.5). Catalysed by 5'/3'-nucleotidase: Tcr_1257.
  CMP <=> CDP. ATP + CMP <=> ADP + CDP (R00512, EC 2.7.4.25). Catalysed by CMP/dCMP kinase: Tcr_1197.
  Cytidine <=> Cytosine. Cytidine + Orthophosphate <=> Cytosine + alpha-D-Ribose 1-phosphate (R02296, EC 2.4.2.2). Catalysed by purine/pyrimidine-nucleoside phosphorylase: Tcr_1534.
  dUMP => dUDP. ATP + dUMP <=> ADP + dUDP (R02098, EC 2.7.4.9). Catalysed by dTMP kinase: Tcr_0718.
  dUMP => Deoxyuridine. dUMP + H2O <=> Deoxyuridine + Orthophosphate (R02102, EC 3.1.3.5). Catalysed by 5'/3'-nucleotidase: Tcr_1257.
  dCMP => Deoxycytidine. dCMP + H2O <=> Deoxycytidine + Orthophosphate (R01664, EC 3.1.3.5). Catalysed by 5'/3'-nucleotidase: Tcr_1257.
  dCMP <=> dCDP. ATP + dCMP <=> ADP + dCDP (R01665, EC 2.7.4.25). Catalysed by CMP/dCMP kinase: Tcr_1197.
  dCTP => dUTP. dCTP + H2O <=> dUTP + Ammonia (R02325, EC 3.5.4.13). Catalysed by dCTP deaminase: Tcr_1043.
  dTMP => Thymidine. dTMP + H2O <=> Thymidine + Orthophosphate (R01569, EC 3.1.3.5). Catalysed by 5'/3'-nucleotidase: Tcr_1257.
  dTMP => Thymine. dTMP + H2O <=> Thymine + 2-Deoxy-D-ribose 1-phosphate (R12956, EC 3.2.2.10). Catalysed by pyrimidine/purine-5'-nucleotide nucleosidase: Tcr_1882.
  Thymidine <=> Thymine. Thymidine + Orthophosphate <=> Thymine + 2-Deoxy-D-ribose 1-phosphate (R01570, EC 2.4.2.2). Catalysed by purine/pyrimidine-nucleoside phosphorylase: Tcr_1534.
  dTTP => dTMP. dTTP + H2O <=> dTMP + Diphosphate (R11323, EC 3.6.1.-). Catalysed by nucleoside triphosphate pyrophosphatase: Tcr_1507.
  Adenosine <=> Adenine. Adenosine + Orthophosphate <=> Adenine + alpha-D-Ribose 1-phosphate (R01561, EC 2.4.2.1). Catalysed by purine-nucleoside/S-methyl-5'-thioadenosine phosphorylase / adenosine deaminase: Tcr_1369; purine/pyrimidine-nucleoside phosphorylase: Tcr_1534.
  Xanthosine 5'-phosphate => Xanthosine. Xanthosine 5'-phosphate + H2O <=> Xanthosine + Orthophosphate (R02719, EC 3.1.3.5). Catalysed by 5'/3'-nucleotidase: Tcr_1257.
  Xanthosine <=> Xanthine. Xanthosine + Orthophosphate <=> Xanthine + alpha-D-Ribose 1-phosphate (R02297, EC 2.4.2.1). Catalysed by purine/pyrimidine-nucleoside phosphorylase: Tcr_1534.
  UTP => UMP. UTP + H2O <=> UMP + Diphosphate (R00662, EC 3.6.1.-). Catalysed by nucleoside triphosphate pyrophosphatase: Tcr_1507.
  CTP => CMP. CTP + H2O <=> CMP + Diphosphate (R00515, EC 3.6.1.-). Catalysed by nucleoside triphosphate pyrophosphatase: Tcr_1507.
  XTP => Xanthosine 5'-phosphate. XTP + H2O <=> Xanthosine 5'-phosphate + Diphosphate (R02720, EC 3.6.1.66). Catalysed by XTP/dITP diphosphohydrolase: Tcr_0850, Tcr_2054.
  dIDP <=> dITP. ATP + dIDP <=> ADP + dITP (R03530, EC 2.7.4.6). Catalysed by nucleoside-diphosphate kinase: Tcr_0619.
  dITP => 2'-Deoxyinosine 5'-phosphate. dITP + H2O <=> 2'-Deoxyinosine 5'-phosphate + Diphosphate (R03531, EC 3.6.1.66). Catalysed by XTP/dITP diphosphohydrolase: Tcr_0850, Tcr_2054.
  2'-Deoxyinosine 5'-phosphate => Deoxyinosine. 2'-Deoxyinosine 5'-phosphate + H2O <=> Deoxyinosine + Orthophosphate (R12958, EC 3.1.3.5). Catalysed by 5'/3'-nucleotidase: Tcr_1257.
  IDP <=> ITP. ATP + IDP <=> ADP + ITP (R00722, EC 2.7.4.6). Catalysed by nucleoside-diphosphate kinase: Tcr_0619.
  dAMP <=> dADP. ATP + dAMP <=> ADP + dADP (R01547, EC 2.7.4.3). Catalysed by adenylate kinase: Tcr_2058.
  dAMP => Deoxyadenosine. dAMP + H2O <=> Deoxyadenosine + Orthophosphate (R02088, EC 3.1.3.5). Catalysed by 5'/3'-nucleotidase: Tcr_1257.

Modules complete in this genome
  Adenine ribonucleotide biosynthesis, IMP => ADP,ATP (M00049)
  Guanine ribonucleotide biosynthesis, IMP => GDP,GTP (M00050)
  Pyrimidine ribonucleotide biosynthesis, UMP => UDP/UTP,CDP/CTP (M00052)
  Deoxyribonucleotide biosynthesis, ADP/GDP/CDP/UDP => dATP/dGTP/dCTP/dUTP (M00053)
  Pyrimidine deoxyribonucleotide biosynthesis, UDP => dTTP (M00938)
